Phenylobacterium-zucineum (paromita98/RECONSTRUCTION-OF-GENOME-SCALE-METABOLIC-MODEL): 10-cis-heptadecenoyl-CoA degradation (yeast)
Organism: Phenylobacterium zucineum
29 reactions and 4 genes.

- CoA + 3-Oxoadipyl-CoA -> Acetyl-CoA + Succinyl-CoA in the cytosol. Succinyl-CoA:acetyl-CoA C-acyltransferase (EC 2.3.1.9, 2.3.1.16), encoded by NC_011144_1_3651537_3652730 or NC_011144_1_438649_439815.
- Acetyl-CoA + Propionyl-CoA <-> CoA + 2-Methylacetoacetyl-CoA in the cytosol. acetyl-CoA:propanoyl-CoA 2-C-acetyltransferase (EC 2.3.1.9, 2.3.1.16), encoded by NC_011144_1_3651537_3652730 or NC_011144_1_438649_439815.
- Acetyl-CoA + Butyryl-CoA <-> CoA + 3-Oxohexanoyl-CoA in the cytosol. butanoyl-CoA:acetyl-CoA C-butanoyltransferase (EC 2.3.1.9, 2.3.1.16), encoded by NC_011144_1_3651537_3652730 or NC_011144_1_438649_439815.
- Acetyl-CoA + Octanoyl-CoA <-> CoA + 3-Oxodecanoyl-CoA in the cytosol. Octanoyl-CoA:acetyl-CoA C-acyltransferase (EC 2.3.1.9, 2.3.1.16), encoded by NC_011144_1_3651537_3652730 or NC_011144_1_438649_439815.
- Acetyl-CoA + Myristoyl-CoA <-> CoA + 3-Oxopalmitoyl-CoA in the cytosol. myristoyl-CoA:acetylCoA C-myristoyltransferase (EC 2.3.1.9, 2.3.1.16), encoded by NC_011144_1_3651537_3652730 or NC_011144_1_438649_439815.
- Acetyl-CoA + Decanoyl-CoA <-> CoA + 3-Oxododecanoyl-CoA in the cytosol. Decanoyl-CoA:acetyl-CoA C-acyltransferase (EC 2.3.1.9, 2.3.1.16), encoded by NC_011144_1_3651537_3652730 or NC_011144_1_438649_439815.
- Acetyl-CoA + Hexanoyl-CoA <-> CoA + 3-Oxooctanoyl-CoA in the cytosol. Hexanoyl-CoA:acetyl-CoA C-acyltransferase (EC 2.3.1.9, 2.3.1.16), encoded by NC_011144_1_3651537_3652730 or NC_011144_1_438649_439815.
- CoA + Benzoyl acetyl-CoA <-> H+ + Acetyl-CoA + Benzoyl-CoA in the cytosol. rxn03796 (EC 2.3.1.9, 2.3.1.16), encoded by NC_011144_1_3651537_3652730 or NC_011144_1_438649_439815.
- Acetyl-CoA + Acyl-CoA <-> CoA + 3-Oxoacyl-CoA in the cytosol. Acyl-CoA:acetyl-CoA C-acyltransferase (EC 2.3.1.9, 2.3.1.16), encoded by NC_011144_1_3651537_3652730 or NC_011144_1_438649_439815.
- Acetyl-CoA + Lauroyl-CoA <-> CoA + 3-Oxotetradecanoyl-CoA in the cytosol. Lauroyl-CoA:acetyl-CoA C-acyltransferase (EC 2.3.1.9, 2.3.1.16), encoded by NC_011144_1_3651537_3652730 or NC_011144_1_438649_439815.
- Acetyl-CoA + OPC6-CoA <-> CoA + 3-Oxo-OPC8-CoA in the cytosol. rxn07681 (EC 2.3.1.9, 2.3.1.16), encoded by NC_011144_1_3651537_3652730 or NC_011144_1_438649_439815.
- Acetyl-CoA + OPC4-CoA <-> CoA + 3-Oxo-OPC6-CoA in the cytosol. rxn07685 (EC 2.3.1.9, 2.3.1.16), encoded by NC_011144_1_3651537_3652730 or NC_011144_1_438649_439815.
- Acetyl-CoA + (+)-7-Isojasmonic acid CoA <-> CoA + 3-Oxo-OPC4-CoA in the cytosol. rxn07689 (EC 2.3.1.9, 2.3.1.16), encoded by NC_011144_1_3651537_3652730 or NC_011144_1_438649_439815.
- Acetyl-CoA + (4Z,7Z,10Z,13Z,16Z,19Z)-Docosahexaenoyl-CoA <-> CoA + (6Z,9Z,12Z,15Z,18Z,21Z)-3-Oxotetracosahexa-6,9,12,15,18,21-enoyl-CoA in the cytosol. rxn07727 (EC 2.3.1.9, 2.3.1.16), encoded by NC_011144_1_3651537_3652730 or NC_011144_1_438649_439815.
- Acetyl-CoA + (4Z,7Z,10Z,13Z,16Z)-Docosapentaenoyl-CoA <-> CoA + (6Z,9Z,12Z,15Z,18Z)-3-Oxotetracosapenta-6,9,12,15,18-enoyl-CoA in the cytosol. rxn07743 (EC 2.3.1.9, 2.3.1.16), encoded by NC_011144_1_3651537_3652730 or NC_011144_1_438649_439815.
- CoA + 7-Methyl-3-oxo-6-octenoyl-CoA <-> Acetyl-CoA + 5-Methylhex-4-enoyl-CoA in the cytosol. 7-methyl-3-oxo-6-octenoyl-CoA:acetyl-CoA C-acyltransferase (EC 2.3.1.9, 2.3.1.16), encoded by NC_011144_1_3651537_3652730 or NC_011144_1_438649_439815.
- CoA + 5-Methyl-3-oxo-4-hexenoyl-CoA <-> H+ + Acetyl-CoA + Dimethylacryloyl-CoA in the cytosol. 3-methylcrotonyl-CoA:acetyl-CoA C-acyltransferase (EC 2.3.1.9, 2.3.1.16), encoded by NC_011144_1_3651537_3652730 or NC_011144_1_438649_439815.
- (3Z)-Dodecenoyl-CoA <-> H+ + (2E)-Dodecenoyl-CoA in the cytosol. 3-cis-Dodecenoyl-CoA delta3-cis-delta2-trans-isomerase (EC 5.3.3.8), encoded by NC_011144_1_3649514_3651364.
- cis,cis-3,6-Dodecadienoyl-CoA <-> trans,cis-Lauro-2,6-dienoyl-CoA in the cytosol. cis,cis-3,6-Dodecadienoyl-CoA delta3-cis-delta2-trans-isomerase (EC 5.3.3.8), encoded by NC_011144_1_3649514_3651364.
- CoA + 3alpha,7alpha-Dihydroxy-5beta-24-oxocholestanoyl-CoA -> Propionyl-CoA + Chenodeoxyglycocholoyl-CoA in the cytosol. acetyl-CoA C-acyltransferase, putative / 3-ketoacyl-CoA thiolase, putative (EC 2.3.1.9, 2.3.1.16), encoded by NC_011144_1_3651537_3652730 or NC_011144_1_438649_439815.
- Hexadecenoyl-CoA -> H+ + (2E)-Hexadecenoyl-CoA in the cytosol. hexadecenoyl-coa cis-trans isomerization (EC 5.3.3.8), encoded by NC_011144_1_3649514_3651364.
- CoA + 3-Oxostearoyl-CoA -> H+ + Acetyl-CoA + Palmitoyl-CoA in the cytosol. 3-ketoacyl-CoA thiolase (EC 2.3.1.9, 2.3.1.16), encoded by NC_011144_1_3651537_3652730 or NC_011144_1_438649_439815.
- O2 + Palmitoyl-CoA -> H2O2 + (2E)-Hexadecenoyl-CoA in the cytosol. acyl-CoA oxidase (hexadecanoyl-CoA), peroxisomal (EC 1.3.3.6), encoded by NC_011144_1_287125_285953.
- Octadecenoyl-CoA -> (2E)-Octadecenoyl-CoA in the cytosol. Octadecenoyl-coa cis-trans isomerization (EC 5.3.3.8), encoded by NC_011144_1_3649514_3651364.
- Tetradecenoyl-CoA -> H+ + (2E)-Tetradecenoyl-CoA in the cytosol. tetradecenoyl-coa cis-trans isomerization (EC 5.3.3.8), encoded by NC_011144_1_3649514_3651364.
- H+ + O2 + strcoa -> H2O2 + (2E)-Octadecenoyl-CoA in the cytosol. acyl-CoA oxidase (octadecanoyl-CoA), peroxisomal (EC 1.3.3.6), encoded by NC_011144_1_287125_285953.
- O2 + Myristoyl-CoA -> H2O2 + (2E)-Tetradecenoyl-CoA in the cytosol. acyl-CoA oxidase (EC 1.3.3.6), encoded by NC_011144_1_287125_285953.
- O2 + Lauroyl-CoA -> H2O2 + (2E)-Dodecenoyl-CoA in the cytosol. acyl-CoA oxidase (dodecanoyl-CoA), peroxisomal (EC 1.3.3.6), encoded by NC_011144_1_287125_285953.
- O2 + Decanoyl-CoA -> H2O2 + (2E)-Decenoyl-CoA in the cytosol. acyl-CoA oxidase (decanoyl-CoA), peroxisomal (EC 1.3.3.6), encoded by NC_011144_1_287125_285953.

Genes: NC_011144_1_3651537_3652730, NC_011144_1_438649_439815, NC_011144_1_3649514_3651364, NC_011144_1_287125_285953